AGORA2 Streptococcus agalactiae GB00084: Glycerophospholipid metabolism
Organism: Streptococcus agalactiae GB00084
132 reactions and 44 genes.

reaction | equation | compartment | EC | gene rule | PMID
AIHPDCOATA: 14-methyl-hexa-decanoyl-ACP[acyl-carrier-protein] transferase | 14-methyl-hexa-decanoyl-ACP + CoA <=> acyl carrier protein + fa12coa,Anteiso-C17:0 CoA Anteisoheptadecanoyl-CoA | cytosol | 2.3.1.180 | fabD or SAG0308_RS114580 | -
2MBCOATA: 2-methylbutanoyl-CoA[acyl-carrier-protein] transferase | 2-methylbutanoyl-CoA(4-) + acyl carrier protein <=> 2-methylbutanoyl-ACP,2-methylbutyryl-ACP + CoA | cytosol | 2.3.1.180 | fabD or SAG0308_RS114580 | -
AIPDCOATA: 12-methyl-tetra-decanoyl-ACP[acyl-carrier-protein] transferase | 12-methyl-tetra-decanoyl-ACP + CoA <=> acyl carrier protein + fa4coa,Anteiso-C15:0 CoA Anteisopentadecanoyl-CoA | cytosol | 2.3.1.180 | SAG0308_RS114580 or fabD | -
IBCOATA: 2-methylpropionyl-CoA[acyl-carrier-protein] transferase | acyl carrier protein + isobutyryl-CoA(4-) <=> 2-methylpropionyl-ACP,isobutyryl-ACP + CoA | cytosol | 2.3.1.180 | SAG0308_RS114580 or fabD | -
IHDCOATA: 14-methyl-pentadecanoyl-ACP[acyl-carrier-protein] transferase | 14-methyl-pentadecanoyl-ACP + CoA <=> acyl carrier protein + fa6coa,Iso-C16:0 CoA Isohexadecanoyl-CoA | cytosol | 2.3.1.180 | SAG0308_RS114580 or fabD | -
IHPDCOATA: 15-methyl-hexa-decanoyl-ACP[acyl-carrier-protein] transferase | 15-methyl-hexa-decanoyl-ACP + CoA <=> acyl carrier protein + fa11coa, Iso-C17:0 CoA Isoheptadecanoyl-CoA | cytosol | 2.3.1.180 | SAG0308_RS114580 or fabD | -
IPDCOATA: 13-methyl-tetra-decanoyl-ACP[acyl-carrier-protein] transferase | 13-methyl-tetra-decanoyl-ACP + CoA <=> acyl carrier protein + fa3coa,Iso-C15:0 CoA Isopentadecanoyl-CoA | cytosol | 2.3.1.180 | SAG0308_RS114580 or fabD | -
ITDCOATA: 12-methyl-tridecanoyl-ACP[acyl-carrier-protein] transferase | 12-methyl-tridecanoyl-ACP + CoA <=> acyl carrier protein + fa1coa,Iso-C14:0 CoA Isotetradecanoyl-CoA | cytosol | 2.3.1.180 | SAG0308_RS114580 or fabD | -
IVCOATA: 3-methylbutanoyl-CoA[acyl-carrier-protein] transferase | acyl carrier protein + Isovaleryl-CoA <=> 3-methylbutanoyl-ACP,isovaleryl-ACP + CoA | cytosol | 2.3.1.180 | fabD or SAG0308_RS114580 | -
PMTCOATA: hexadecanoyl-ACP[acyl-carrier-protein] transferase | CoA + Palmitoyl-ACP (n-C16:0ACP) <=> acyl carrier protein + Palmitoyl-CoA (n-C16:0CoA) | cytosol | 2.3.1.180 | SAG0308_RS114580 or fabD | -
STCOATA: stearyl-ACP[acyl-carrier-protein] transferase | CoA + Octadecanoyl-ACP (n-C18:0ACP) <=> acyl carrier protein + Stearoyl-CoA (n-C18:0CoA) | cytosol | 2.3.1.180 | fabD or SAG0308_RS114580 | -
TDCOATA: tetradecanoyl-ACP[acyl-carrier-protein] transferase | CoA + Myristoyl-ACP (n-C14:0ACP) <=> acyl carrier protein + Tetradecanoyl-CoA (n-C14:0CoA) | cytosol | 2.3.1.180 | fabD or SAG0308_RS114580 | -
ACOAAGPAT140: myristoyl-1-acylglycerol-3-phosphate O-acyltransferase | 1-tetradecanoyl-sn-glycerol 3-phosphate + Tetradecanoyl-CoA (n-C14:0CoA) => CoA + 1,2-ditetradecanoyl-sn-glycerol 3-phosphate | cytosol | 2.3.1.51 | SAG0308_RS119595 or WP_000500213.1 | -
DASYN140: CDP-diacylglycerol synthetase (n-C14:0) | CTP + H+ + 1,2-ditetradecanoyl-sn-glycerol 3-phosphate => CDP-1,2-ditetradecanoylglycerol + Diphosphate | cytosol | 2.7.7.41 | SAG0308_RS113535 or WP_000664688.1 | -
PGSA140: Phosphatidylglycerol synthase (n-C14:0) | CDP-1,2-ditetradecanoylglycerol + Glycerol 3-phosphate => CMP + H+ + Phosphatidylglycerophosphate (ditetradecanoyl, n-C14:0) | cytosol | 2.7.8.5 | WP_000239226.1 or SAG0308_RS118225 or SAG0308_RS00850 | -
PGPP140: phosphatidylglycerol phosphate phosphatase (n-C14:0) | H2O + Phosphatidylglycerophosphate (ditetradecanoyl, n-C14:0) => Phosphatidylglycerol (ditetradecanoyl, n-C14:0) + phosphate | cytosol | 3.1.3.27 | SAG0308_RS112765 | -
CLPNS140: myristoyl-cardiolipin synthase | 2 Phosphatidylglycerol (ditetradecanoyl, n-C14:0) <=> cardiolipin (tetratetradecanoyl, n-C14:0) + Glycerol | cytosol | 2.7.8.- | SAG0308_RS117210 | -
CLPNS160: palmitoyl-cardiolipin synthase | 2 Phosphatidylglycerol (dihexadecanoyl, n-C16:0) <=> cardiolipin (tetrahexadecanoyl, n-C16:0) + Glycerol | cytosol | 2.7.8.- | SAG0308_RS117210 | -
CLPNS180: stearoyl-cardiolipin synthase | 2 Phosphatidylglycerol (dioctadecanoyl, n-C18:0) <=> cardiolipin (tetraoctadecanoyl, n-C18:0) + Glycerol | cytosol | 2.7.8.- | SAG0308_RS117210 | -
CLPNSAI15: anteisopentadecanoyl-cardiolipin synthase | 2 Phosphatidylglycerol (12-methyl-tetradecanoyl, anteiso-C15) <=> cardiolipin (12-methyl-tetradecanoyl, anteiso-C15) + Glycerol | cytosol | 2.7.8.- | SAG0308_RS117210 | -
CLPNSAI17: anteisoheptadecanoyl-cardiolipin synthase | 2 Phosphatidylglycerol (14-methyl-hexadecanoyl, anteiso-C17) <=> cardiolipin (14-methyl-hexadecanoyl, anteiso-C17) + Glycerol | cytosol | 2.7.8.- | SAG0308_RS117210 | -
CLPNSI14: isotetradecanoyl-cardiolipin synthase | 2 Phosphatidylglycerol (12-methyltridecanoyl, iso-C14) <=> cardiolipin (12-methyl-tridecanoyl, iso-C14) + Glycerol | cytosol | 2.7.8.- | SAG0308_RS117210 | -
CLPNSI15: isopentadecanoyl-cardiolipin synthase | 2 Phosphatidylglycerol (13-methyltetradecanoyl, iso-C15) <=> cardiolipin (13-methyl-tetradecanoyl, iso-C15) + Glycerol | cytosol | 2.7.8.- | SAG0308_RS117210 | -
CLPNSI16: isohexadecanoyl-cardiolipin synthase | 2 Phosphatidylglycerol (14-methylpentadecanoyl, iso-C16) <=> cardiolipin (14-methyl-pentadecanoyl, iso-C16) + Glycerol | cytosol | 2.7.8.- | SAG0308_RS117210 | -
CLPNSI17: isoheptadecanoyl-cardiolipin synthase | 2 Phosphatidylglycerol (15-methyl-hexadecanoyl, iso-C17) <=> cardiolipin (15-methyl-hexadecanoyl, iso-C17) + Glycerol | cytosol | 2.7.8.- | SAG0308_RS117210 | -
GLYCDx: Glycerol dehydrogenase | Glycerol + NAD+ => glycerone + H+ + NADH | cytosol | 1.1.1.6 | (QOR44_RS01865 or SAG0308_RS114505 or SAG0308_RS113985 or QOR44_RS09470) or (QOR44_RS01865 or SAG0308_RS114505 or SAG0308_RS113985 or QOR44_RS09470) | -
GLYK: Glycerol Kinase | ATP + Glycerol => ADP + Glycerol 3-phosphate + H+ | cytosol | 2.7.1.30 | glpK or SAG0308_RS114215 | -
G3PAT120: glycerol-3-phosphate acyltransferase (C12:0) | Dodecanoyl-ACP (n-C12:0ACP) + Glycerol 3-phosphate => 1-acyl-sn-glycerol 3-phosphate(2-) + acyl carrier protein | cytosol | 2.3.1.15 | WP_001021319.1 or (SAG0308_RS117700 and SAG0308_RS115790) | -
AGPAT120: 1-tetradecanoyl-sn-glycerol 3-phosphate O-acyltransferase (n-C12:0) | 1-acyl-sn-glycerol 3-phosphate(2-) + Dodecanoyl-ACP (n-C12:0ACP) => acyl carrier protein + 1,2-didodecanoyl-sn-glycerol 3-phosphate | cytosol | 2.3.1.51 | SAG0308_RS119595 or WP_000500213.1 | -
DASYN120: CDP-diacylglycerol synthetase (n-C12:0) | CTP + H+ + 1,2-didodecanoyl-sn-glycerol 3-phosphate => CDP-1,2-didodecanoylglycerol + Diphosphate | cytosol | 2.7.7.41 | SAG0308_RS113535 or WP_000664688.1 | -
PGSA120: Phosphatidylglycerol synthase (n-C12:0) | CDP-1,2-didodecanoylglycerol + Glycerol 3-phosphate => CMP + H+ + Phosphatidylglycerophosphate (didodecanoyl, n-C12:0) | cytosol | 2.7.8.5 | SAG0308_RS00850 or SAG0308_RS118225 or WP_000239226.1 | -
PGPP120: phosphatidylglycerol phosphate phosphatase (n-C14:0) | H2O + Phosphatidylglycerophosphate (didodecanoyl, n-C12:0) => Phosphatidylglycerol (didodecanoyl, n-C12:0) + phosphate | cytosol | 3.1.3.27 | SAG0308_RS112765 | -
G3PAT140: glycerol-3-phosphate acyltransferase (C14:0) | Glycerol 3-phosphate + Myristoyl-ACP (n-C14:0ACP) => 1-tetradecanoyl-sn-glycerol 3-phosphate + acyl carrier protein | cytosol | 2.3.1.15 | WP_001021319.1 or (SAG0308_RS117700 and SAG0308_RS115790) | -
AGPAT140: 1-tetradecanoyl-sn-glycerol 3-phosphate O-acyltransferase (n-C14:0) | 1-tetradecanoyl-sn-glycerol 3-phosphate + Myristoyl-ACP (n-C14:0ACP) => acyl carrier protein + 1,2-ditetradecanoyl-sn-glycerol 3-phosphate | cytosol | 2.3.1.51 | SAG0308_RS119595 or WP_000500213.1 | -
G3PAT141: glycerol-3-phosphate acyltransferase (C14:1) | Glycerol 3-phosphate + cis-tetradec-7-enoyl-[acyl-carrier protein] (n-C14:1) => 1-tetradec-7-enoyl-sn-glycerol 3-phosphate + acyl carrier protein | cytosol | 2.3.1.15 | WP_001021319.1 or (SAG0308_RS115790 and SAG0308_RS117700) | -
AGPAT141: 1-tetradec-7-enoyl-sn-glycerol 3-phosphate O-acyltransferase (n-C14:1) | 1-tetradec-7-enoyl-sn-glycerol 3-phosphate + cis-tetradec-7-enoyl-[acyl-carrier protein] (n-C14:1) => acyl carrier protein + 1,2-ditetradec-7-enoyl-sn-glycerol 3-phosphate | cytosol | 2.3.1.51 | SAG0308_RS119595 or WP_000500213.1 | -
DASYN141: CDP-diacylglycerol synthetase (n-C14:1) | CTP + H+ + 1,2-ditetradec-7-enoyl-sn-glycerol 3-phosphate => CDP-1,2-ditetradec-7-enoylglycerol + Diphosphate | cytosol | 2.7.7.41 | SAG0308_RS113535 or WP_000664688.1 | -
PGSA141: Phosphatidylglycerol synthase (n-C14:1) | CDP-1,2-ditetradec-7-enoylglycerol + Glycerol 3-phosphate => CMP + H+ + Phosphatidylglycerophosphate (ditetradec-7-enoyl, n-C14:1) | cytosol | 2.7.8.5 | WP_000239226.1 or SAG0308_RS118225 or SAG0308_RS00850 | -
PGPP141: phosphatidylglycerol phosphate phosphatase (n-C14:1) | H2O + Phosphatidylglycerophosphate (ditetradec-7-enoyl, n-C14:1) => Phosphatidylglycerol (ditetradec-7-enoyl, n-C14:1) + phosphate | cytosol | 3.1.3.27 | SAG0308_RS112765 | -
G3PAT160: glycerol-3-phosphate acyltransferase (C16:0) | Glycerol 3-phosphate + Palmitoyl-ACP (n-C16:0ACP) => 1-hexadecanoyl-sn-glycerol 3-phosphate + acyl carrier protein | cytosol | 2.3.1.15 | WP_001021319.1 or (SAG0308_RS115790 and SAG0308_RS117700) | -
ACOAAGPAT160: palmitoyl-1-acylglycerol-3-phosphate O-acyltransferase | 1-hexadecanoyl-sn-glycerol 3-phosphate + Palmitoyl-CoA (n-C16:0CoA) => CoA + 1,2-dihexadecanoyl-sn-glycerol 3-phosphate | cytosol | 2.3.1.51 | SAG0308_RS119595 or WP_000500213.1 | -
DASYN160: CDP-diacylglycerol synthetase (n-C16:0) | CTP + H+ + 1,2-dihexadecanoyl-sn-glycerol 3-phosphate => CDP-1,2-dihexadecanoylglycerol + Diphosphate | cytosol | 2.7.7.41 | SAG0308_RS113535 or WP_000664688.1 | -
PGSA160: Phosphatidylglycerol synthase (n-C16:0) | CDP-1,2-dihexadecanoylglycerol + Glycerol 3-phosphate => CMP + H+ + Phosphatidylglycerophosphate (dihexadecanoyl, n-C16:0) | cytosol | 2.7.8.5 | SAG0308_RS00850 or WP_000239226.1 or SAG0308_RS118225 | -
PGPP160: phosphatidylglycerol phosphate phosphatase (n-C16:0) | H2O + Phosphatidylglycerophosphate (dihexadecanoyl, n-C16:0) => Phosphatidylglycerol (dihexadecanoyl, n-C16:0) + phosphate | cytosol | 3.1.3.27 | SAG0308_RS112765 | -
AGPAT160: 1-hexadecanoyl-sn-glycerol 3-phosphate O-acyltransferase (n-C16:0) | 1-hexadecanoyl-sn-glycerol 3-phosphate + Palmitoyl-ACP (n-C16:0ACP) => acyl carrier protein + 1,2-dihexadecanoyl-sn-glycerol 3-phosphate | cytosol | 2.3.1.51 | WP_000500213.1 or SAG0308_RS119595 | -
G3PAT161: glycerol-3-phosphate acyltransferase (C16:1) | Glycerol 3-phosphate + cis-hexadec-9-enoyl-[acyl-carrier protein] (n-C16:1) => 1-hexadec-9-enoyl-sn-glycerol 3-phosphate + acyl carrier protein | cytosol | 2.3.1.15 | WP_001021319.1 or (SAG0308_RS117700 and SAG0308_RS115790) | -
AGPAT161: 1-hexadec-7-enoyl-sn-glycerol 3-phosphate O-acyltransferase (n-C16:1) | 1-hexadec-9-enoyl-sn-glycerol 3-phosphate + cis-hexadec-9-enoyl-[acyl-carrier protein] (n-C16:1) => acyl carrier protein + 1,2-dihexadec-9-enoyl-sn-glycerol 3-phosphate | cytosol | 2.3.1.51 | WP_000500213.1 or SAG0308_RS119595 | -
DASYN161: CDP-diacylglycerol synthetase (n-C16:1) | CTP + H+ + 1,2-dihexadec-9-enoyl-sn-glycerol 3-phosphate => CDP-1,2-dihexadec-9-enoylglycerol + Diphosphate | cytosol | 2.7.7.41 | SAG0308_RS113535 or WP_000664688.1 | -
PGSA161: Phosphatidylglycerol synthase (n-C16:1) | CDP-1,2-dihexadec-9-enoylglycerol + Glycerol 3-phosphate => CMP + H+ + Phosphatidylglycerophosphate (dihexadec-9-enoyl, n-C16:1) | cytosol | 2.7.8.5 | SAG0308_RS118225 or WP_000239226.1 or SAG0308_RS00850 | -
PGPP161: phosphatidylglycerol phosphate phosphatase (n-C16:1) | H2O + Phosphatidylglycerophosphate (dihexadec-9-enoyl, n-C16:1) => Phosphatidylglycerol (dihexadec-9-enoyl, n-C16:1) + phosphate | cytosol | 3.1.3.27 | SAG0308_RS112765 | -
G3PAT180: glycerol-3-phosphate acyltransferase (C18:0) | Glycerol 3-phosphate + Octadecanoyl-ACP (n-C18:0ACP) => 1-octadecanoyl-sn-glycerol 3-phosphate + acyl carrier protein | cytosol | 2.3.1.15 | WP_001021319.1 or (SAG0308_RS117700 and SAG0308_RS115790) | -
ACOAAGPAT180: stearoyl-1-acylglycerol-3-phosphate O-acyltransferase | 1-octadecanoyl-sn-glycerol 3-phosphate + Stearoyl-CoA (n-C18:0CoA) => CoA + 1,2-dioctadecanoyl-sn-glycerol 3-phosphate | cytosol | 2.3.1.51 | SAG0308_RS119595 or WP_000500213.1 | -
DASYN180: CDP-diacylglycerol synthetase (n-C18:0) | CTP + H+ + 1,2-dioctadecanoyl-sn-glycerol 3-phosphate => CDP-1,2-dioctadecanoylglycerol + Diphosphate | cytosol | 2.7.7.41 | SAG0308_RS113535 or WP_000664688.1 | -
PGSA180: Phosphatidylglycerol synthase (n-C18:0) | CDP-1,2-dioctadecanoylglycerol + Glycerol 3-phosphate => CMP + H+ + Phosphatidylglycerophosphate (dioctadecanoyl, n-C18:0) | cytosol | 2.7.8.5 | WP_000239226.1 or SAG0308_RS118225 or SAG0308_RS00850 | -
PGPP180: phosphatidylglycerol phosphate phosphatase (n-C18:0) | H2O + Phosphatidylglycerophosphate (dioctadecanoyl, n-C18:0) => Phosphatidylglycerol (dioctadecanoyl, n-C18:0) + phosphate | cytosol | 3.1.3.27 | SAG0308_RS112765 | -
PSSA180: Phosphatidylserine syntase (n-C18:0) | CDP-1,2-dioctadecanoylglycerol + L-serine => CMP + H+ + phosphatidylserine (dioctadecanoyl, n-C18:0) | cytosol | 2.7.8.8 | - | -
PSD180: Phosphatidylserine decarboxylase (n-C18:0) | H+ + phosphatidylserine (dioctadecanoyl, n-C18:0) => CO2 + phosphatidylethanolamine (dioctadecanoyl, n-C18:0) | cytosol | 4.1.1.65 | - | -
PAPA180: Phosphatidate phosphatase (n-C18:0) | H2O + 1,2-dioctadecanoyl-sn-glycerol 3-phosphate => 1,2-Diacyl-sn-glycerol (dioctadecanoyl, n-C18:0) + phosphate | cytosol | 3.1.3.4 | - | -
DAGK180: diacylglycerol kinase (n-C18:0) | 1,2-Diacyl-sn-glycerol (dioctadecanoyl, n-C18:0) + ATP => ADP + H+ + 1,2-dioctadecanoyl-sn-glycerol 3-phosphate | cytosol | 2.7.1.107 | SAG0308_RS111810 or WP_017645083.1 or WP_000833762.1 or WP_000744293.1 | -
AGPAT180: 1-octadecanoyl-sn-glycerol 3-phosphate O-acyltransferase (n-C18:0) | 1-octadecanoyl-sn-glycerol 3-phosphate + Octadecanoyl-ACP (n-C18:0ACP) => acyl carrier protein + 1,2-dioctadecanoyl-sn-glycerol 3-phosphate | cytosol | 2.3.1.51 | SAG0308_RS119595 or WP_000500213.1 | -
G3PAT181: glycerol-3-phosphate acyltransferase (C18:1) | Glycerol 3-phosphate + cis-octadec-11-enoyl-[acyl-carrier protein] (n-C18:1) => 1-octadec-11-enoyl-sn-glycerol 3-phosphate + acyl carrier protein | cytosol | 2.3.1.15 | WP_001021319.1 or (SAG0308_RS115790 and SAG0308_RS117700) | -
AGPAT181: 1-octadec-7-enoyl-sn-glycerol 3-phosphate O-acyltransferase (n-C18:1) | 1-octadec-11-enoyl-sn-glycerol 3-phosphate + cis-octadec-11-enoyl-[acyl-carrier protein] (n-C18:1) => acyl carrier protein + 1,2-dioctadec-11-enoyl-sn-glycerol 3-phosphate | cytosol | 2.3.1.51 | SAG0308_RS119595 or WP_000500213.1 | -
DASYN181: CDP-diacylglycerol synthetase (n-C18:1) | CTP + H+ + 1,2-dioctadec-11-enoyl-sn-glycerol 3-phosphate => CDP-1,2-dioctadec-11-enoylglycerol + Diphosphate | cytosol | 2.7.7.41 | SAG0308_RS113535 or WP_000664688.1 | -
PGSA181: Phosphatidylglycerol synthase (n-C18:1) | CDP-1,2-dioctadec-11-enoylglycerol + Glycerol 3-phosphate => CMP + H+ + Phosphatidylglycerophosphate (dioctadec-11-enoyl, n-C18:1) | cytosol | 2.7.8.5 | SAG0308_RS00850 or SAG0308_RS118225 or WP_000239226.1 | -
PGPP181: phosphatidylglycerol phosphate phosphatase (n-C18:1) | H2O + Phosphatidylglycerophosphate (dioctadec-11-enoyl, n-C18:1) => Phosphatidylglycerol (dioctadec-11-enoyl, n-C18:1) + phosphate | cytosol | 3.1.3.27 | SAG0308_RS112765 | -
G3PATAI15: anteisopentadecanoyl-glycerol-3-phosphate O-acyltransferase | fa4coa,Anteiso-C15:0 CoA Anteisopentadecanoyl-CoA + Glycerol 3-phosphate + H+ => 1-anteisopentadecanoyl-sn-glycerol 3-phosphate (12-methyl-tetradecanoyl, anteiso-C15) + CoA | cytosol | 2.3.1.15 | WP_001021319.1 or (SAG0308_RS117700 and SAG0308_RS115790) | -
ACOAAGPATAI15: anteisopentadecanoyl-1-acylglycerol-3-phosphate O-acyltransferase | 1-anteisopentadecanoyl-sn-glycerol 3-phosphate (12-methyl-tetradecanoyl, anteiso-C15) + fa4coa,Anteiso-C15:0 CoA Anteisopentadecanoyl-CoA => CoA + H+ + 1,2-dianteisopentadecanoyl-sn-glycerol 3-phosphate (12-methyl-tetradecanoyl, anteiso-C15) | cytosol | 2.3.1.51 | WP_000500213.1 or SAG0308_RS119595 | -
DASYNAI15: anteisopentadecanoyl-phosphatidate cytidylyltransferase | CTP + H+ + 1,2-dianteisopentadecanoyl-sn-glycerol 3-phosphate (12-methyl-tetradecanoyl, anteiso-C15) => CDP-1,2-dianteisopentadecanoylglycerol (12-methyl-tetradecanoyl, anteiso-C15) + Diphosphate | cytosol | 2.7.7.41 | SAG0308_RS113535 or WP_000664688.1 | -
PGSAAI15: anteisopentadecanoyl-CDPdiacylglycerolsn-glycerol-3-phosphate 3-phosphatidyltransferase | CDP-1,2-dianteisopentadecanoylglycerol (12-methyl-tetradecanoyl, anteiso-C15) + Glycerol 3-phosphate => CMP + H+ + Phosphatidylglycerophosphate (12-methyl-tetradecanoyl, anteiso-C15) | cytosol | 2.7.8.5 | SAG0308_RS00850 or SAG0308_RS118225 or WP_000239226.1 | -
PGPPAI15: anteisopentadecanoyl-Phosphatidylglycerophosphate phosphohydrolase | H2O + Phosphatidylglycerophosphate (12-methyl-tetradecanoyl, anteiso-C15) => Phosphatidylglycerol (12-methyl-tetradecanoyl, anteiso-C15) + phosphate | cytosol | 3.1.3.27 | SAG0308_RS112765 | -
G3PATAI17: anteisoheptadecanoyl-glycerol-3-phosphate O-acyltransferase | fa12coa,Anteiso-C17:0 CoA Anteisoheptadecanoyl-CoA + Glycerol 3-phosphate => 1-anteisoheptadecanoyl-sn-glycerol 3-phosphate (14-methyl-hexadecanoyl, anteiso-C17) + CoA | cytosol | 2.3.1.15 | WP_001021319.1 or (SAG0308_RS117700 and SAG0308_RS115790) | -
ACOAAGPATAI17: anteisoheptadecanoyl-1-acylglycerol-3-phosphate O-acyltransferase | 1-anteisoheptadecanoyl-sn-glycerol 3-phosphate (14-methyl-hexadecanoyl, anteiso-C17) + fa12coa,Anteiso-C17:0 CoA Anteisoheptadecanoyl-CoA => CoA + 1,2-dianteisoheptadecanoyl-sn-glycerol 3-phosphate (14-methyl-hexadecanoyl, anteiso-C17) | cytosol | 2.3.1.51 | SAG0308_RS119595 or WP_000500213.1 | -
DASYNAI17: anteisoheptadecanoyl-phosphatidate cytidylyltransferase | CTP + H+ + 1,2-dianteisoheptadecanoyl-sn-glycerol 3-phosphate (14-methyl-hexadecanoyl, anteiso-C17) => CDP-1,2-dianteisoheptadecanoylglycerol (14-methyl-hexadecanoyl, anteiso-C17) + Diphosphate | cytosol | 2.7.7.41 | SAG0308_RS113535 or WP_000664688.1 | -
PGSAAI17: anteisoheptadecanoyl-CDPdiacylglycerolsn-glycerol-3-phosphate 3-phosphatidyltransferase | CDP-1,2-dianteisoheptadecanoylglycerol (14-methyl-hexadecanoyl, anteiso-C17) + Glycerol 3-phosphate => CMP + H+ + Phosphatidylglycerophosphate (14-methyl-hexadecanoyl, anteiso-C17) | cytosol | 2.7.8.5 | SAG0308_RS118225 or WP_000239226.1 or SAG0308_RS00850 | -
PGPPAI17: anteisoheptadecanoyl-Phosphatidylglycerophosphate phosphohydrolase | H2O + Phosphatidylglycerophosphate (14-methyl-hexadecanoyl, anteiso-C17) => Phosphatidylglycerol (14-methyl-hexadecanoyl, anteiso-C17) + phosphate | cytosol | 3.1.3.27 | SAG0308_RS112765 | -
PSSAAI17: anteisoheptadecanoyl-CDPdiacylglycerol-serine O-phosphatidyltransferase | CDP-1,2-dianteisoheptadecanoylglycerol (14-methyl-hexadecanoyl, anteiso-C17) + L-serine => CMP + H+ + Phosphatidylserine (14-methyl-hexadecanoyl, anteiso-C17) | cytosol | 2.7.8.8 | - | -
PSDAI17: anteisoheptadecanoyl-phosphatidylserine decarboxylase | H+ + Phosphatidylserine (14-methyl-hexadecanoyl, anteiso-C17) => CO2 + Phosphatidylethanolamine (14-methyl-hexadecanoyl, anteiso-C17) | cytosol | 4.1.1.65 | - | -
PAAI17P: anteisoheptadecanoyl-phosphatidic acid phosphatase | H2O + 1,2-dianteisoheptadecanoyl-sn-glycerol 3-phosphate (14-methyl-hexadecanoyl, anteiso-C17) => 1,2-Dianteisoheptadecanoyl-sn-glycerol + phosphate | cytosol | 3.1.3.4 | - | -
AIHDUDPMG: anteisoheptadecanoyl-UDP-glucosyltransferase (monoglucosyl) | 1,2-Dianteisoheptadecanoyl-sn-glycerol + UDPglucose <=> H+ + Monoglucosyl-1,2 dianteisoheptadecanoylglycerol + UDP | cytosol | - | - | -
AIHDUPDG: anteisoheptadecanoyl-UDP-glucosyltransferase (diglucosyl) | Monoglucosyl-1,2 dianteisoheptadecanoylglycerol + UDPglucose <=> Diglucosyl-1,2 dianteisoheptadecanoylglycerol + H+ + UDP | cytosol | - | - | -
IAHDGK: anteisoheptadecanoyl-Diacylglycerol kinase | 1,2-Dianteisoheptadecanoyl-sn-glycerol + ATP => ADP + H+ + 1,2-dianteisoheptadecanoyl-sn-glycerol 3-phosphate (14-methyl-hexadecanoyl, anteiso-C17) | cytosol | 2.7.1.107 | SAG0308_RS111810 or WP_017645083.1 or WP_000833762.1 or WP_000744293.1 | -
G3PATI14: isotetradecanoyl-glycerol-3-phosphate O-acyltransferase | Glycerol 3-phosphate + H+ + fa1coa,Iso-C14:0 CoA Isotetradecanoyl-CoA => 1-isotetradecanoyl-sn-glycerol 3-phosphate (12-methyl-tridecanoyl, iso-C14) + CoA | cytosol | 2.3.1.15 | WP_001021319.1 or (SAG0308_RS117700 and SAG0308_RS115790) | -
ACOAAGPATI14: isotetradecanoyl-1-acylglycerol-3-phosphate O-acyltransferase | 1-isotetradecanoyl-sn-glycerol 3-phosphate (12-methyl-tridecanoyl, iso-C14) + fa1coa,Iso-C14:0 CoA Isotetradecanoyl-CoA => CoA + H+ + 1,2-diisotetradecanoyl-sn-glycerol 3-phosphate (12-methyl-tridecanoyl, iso-C14) | cytosol | 2.3.1.51 | SAG0308_RS119595 or WP_000500213.1 | -
DASYNI14: isotetradecanoyl-phosphatidate cytidylyltransferase | CTP + H+ + 1,2-diisotetradecanoyl-sn-glycerol 3-phosphate (12-methyl-tridecanoyl, iso-C14) => CDP-1,2-diisotetradecanoylglycerol (12-methyl-tridecanoyl, iso-C14) + Diphosphate | cytosol | 2.7.7.41 | SAG0308_RS113535 or WP_000664688.1 | -
PGSAI14: isotetradecanoyl-CDPdiacylglycerolsn-glycerol-3-phosphate 3-phosphatidyltransferase | CDP-1,2-diisotetradecanoylglycerol (12-methyl-tridecanoyl, iso-C14) + Glycerol 3-phosphate => CMP + H+ + Phosphatidylglycerophosphate (12-methyltridecanoyl, iso-C14) | cytosol | 2.7.8.5 | SAG0308_RS118225 or WP_000239226.1 or SAG0308_RS00850 | -
PGPPI14: isotetradecanoyl-Phosphatidylglycerophosphate phosphohydrolase | H2O + Phosphatidylglycerophosphate (12-methyltridecanoyl, iso-C14) => Phosphatidylglycerol (12-methyltridecanoyl, iso-C14) + phosphate | cytosol | 3.1.3.27 | SAG0308_RS112765 | -
G3PATI15: isopentadecanoyl-glycerol-3-phosphate O-acyltransferase | Glycerol 3-phosphate + H+ + fa3coa,Iso-C15:0 CoA Isopentadecanoyl-CoA => 1-isopentadecanoyl-sn-glycerol 3-phosphate (13-methyl-tetradecanoyl, iso-C15) + CoA | cytosol | 2.3.1.15 | WP_001021319.1 or (SAG0308_RS115790 and SAG0308_RS117700) | -
ACOAAGPATI15: isopentadecanoyl-1-acylglycerol-3-phosphate O-acyltransferase | 1-isopentadecanoyl-sn-glycerol 3-phosphate (13-methyl-tetradecanoyl, iso-C15) + fa3coa,Iso-C15:0 CoA Isopentadecanoyl-CoA => CoA + H+ + 1,2-diisopentadecanoyl-sn-glycerol 3-phosphate (13-methyl-tetradecanoyl, iso-C15) | cytosol | 2.3.1.51 | WP_000500213.1 or SAG0308_RS119595 | -
DASYNI15: isopentadecanoyl-phosphatidate cytidylyltransferase | CTP + H+ + 1,2-diisopentadecanoyl-sn-glycerol 3-phosphate (13-methyl-tetradecanoyl, iso-C15) => CDP-1,2-diisopentadecanoylglycerol (13-methyl-tetradecanoyl, iso-C15) + Diphosphate | cytosol | 2.7.7.41 | WP_000664688.1 or SAG0308_RS113535 | -
PGSAI15: isopentadecanoyl-CDPdiacylglycerolsn-glycerol-3-phosphate 3-phosphatidyltransferase | CDP-1,2-diisopentadecanoylglycerol (13-methyl-tetradecanoyl, iso-C15) + Glycerol 3-phosphate => CMP + H+ + Phosphatidylglycerophosphate (13-methyltetradecanoyl, iso-C15) | cytosol | 2.7.8.5 | SAG0308_RS00850 or SAG0308_RS118225 or WP_000239226.1 | -
PGPPI15: isopentadecanoyl-Phosphatidylglycerophosphate phosphohydrolase | H2O + Phosphatidylglycerophosphate (13-methyltetradecanoyl, iso-C15) => Phosphatidylglycerol (13-methyltetradecanoyl, iso-C15) + phosphate | cytosol | 3.1.3.27 | SAG0308_RS112765 | -
G3PATI16: isohexadecanoyl-glycerol-3-phosphate O-acyltransferase | Glycerol 3-phosphate + H+ + fa6coa,Iso-C16:0 CoA Isohexadecanoyl-CoA => 1-isohexadecanoyl-sn-glycerol 3-phosphate (14-methyl-pentadecanoyl, iso-C16) + CoA | cytosol | 2.3.1.15 | WP_001021319.1 or (SAG0308_RS115790 and SAG0308_RS117700) | -
ACOAAGPATI16: isohexadecanoyl-1-acylglycerol-3-phosphate O-acyltransferase | 1-isohexadecanoyl-sn-glycerol 3-phosphate (14-methyl-pentadecanoyl, iso-C16) + fa6coa,Iso-C16:0 CoA Isohexadecanoyl-CoA => CoA + H+ + 1,2-diisohexadecanoyl-sn-glycerol 3-phosphate (14-methyl-pentadecanoyl, iso-C16) | cytosol | 2.3.1.51 | SAG0308_RS119595 or WP_000500213.1 | -
DASYNI16: isohexadecanoyl-phosphatidate cytidylyltransferase | CTP + H+ + 1,2-diisohexadecanoyl-sn-glycerol 3-phosphate (14-methyl-pentadecanoyl, iso-C16) => CDP-1,2-diisohexadecanoylglycerol (14-methyl-pentadecanoyl, iso-C16) + Diphosphate | cytosol | 2.7.7.41 | SAG0308_RS113535 or WP_000664688.1 | -
PGSAI16: isohexadecanoyl-CDPdiacylglycerolsn-glycerol-3-phosphate 3-phosphatidyltransferase | CDP-1,2-diisohexadecanoylglycerol (14-methyl-pentadecanoyl, iso-C16) + Glycerol 3-phosphate => CMP + H+ + Phosphatidylglycerophosphate (14-methylpentadecanoyl, iso-C16) | cytosol | 2.7.8.5 | SAG0308_RS00850 or WP_000239226.1 or SAG0308_RS118225 | -
PGPPI16: isohexadecanoyl-Phosphatidylglycerophosphate phosphohydrolase | H2O + Phosphatidylglycerophosphate (14-methylpentadecanoyl, iso-C16) => Phosphatidylglycerol (14-methylpentadecanoyl, iso-C16) + phosphate | cytosol | 3.1.3.27 | SAG0308_RS112765 | -
G3PATI17: isoheptadecanoyl-glycerol-3-phosphate O-acyltransferase | Glycerol 3-phosphate + fa11coa, Iso-C17:0 CoA Isoheptadecanoyl-CoA => 1-isoheptadecanoyl-sn-glycerol 3-phosphate (15-methyl-hexadecanoyl, iso-C17) + CoA | cytosol | 2.3.1.15 | WP_001021319.1 or (SAG0308_RS115790 and SAG0308_RS117700) | -
ACOAAGPATI17: isoheptadecanoyl-1-acylglycerol-3-phosphate O-acyltransferase | 1-isoheptadecanoyl-sn-glycerol 3-phosphate (15-methyl-hexadecanoyl, iso-C17) + fa11coa, Iso-C17:0 CoA Isoheptadecanoyl-CoA => CoA + 1,2-diisoheptadecanoyl-sn-glycerol 3-phosphate (15-methyl-hexadecanoyl, iso-C17) | cytosol | 2.3.1.51 | SAG0308_RS119595 or WP_000500213.1 | -
DASYNI17: isoheptadecanoyl-phosphatidate cytidylyltransferase | CTP + H+ + 1,2-diisoheptadecanoyl-sn-glycerol 3-phosphate (15-methyl-hexadecanoyl, iso-C17) => CDP-1,2-diisoheptadecanoylglycerol (15-methyl-hexadecanoyl, iso-C17) + Diphosphate | cytosol | 2.7.7.41 | SAG0308_RS113535 or WP_000664688.1 | -
PGSAI17: isoheptadecanoyl-CDPdiacylglycerolsn-glycerol-3-phosphate 3-phosphatidyltransferase | CDP-1,2-diisoheptadecanoylglycerol (15-methyl-hexadecanoyl, iso-C17) + Glycerol 3-phosphate => CMP + H+ + Phosphatidylglycerophosphate (15-methyl-hexadecanoyl, iso-C17) | cytosol | 2.7.8.5 | WP_000239226.1 or SAG0308_RS118225 or SAG0308_RS00850 | -
PGPPI17: isoheptadecanoyl-Phosphatidylglycerophosphate phosphohydrolase | H2O + Phosphatidylglycerophosphate (15-methyl-hexadecanoyl, iso-C17) => Phosphatidylglycerol (15-methyl-hexadecanoyl, iso-C17) + phosphate | cytosol | 3.1.3.27 | SAG0308_RS112765 | -
PSSAI17: isoheptadecanoyl-CDPdiacylglycerol-serine O-phosphatidyltransferase | CDP-1,2-diisoheptadecanoylglycerol (15-methyl-hexadecanoyl, iso-C17) + L-serine => CMP + H+ + Phosphatidylserine (15-methyl-hexadecanoyl, iso-C17) | cytosol | 2.7.8.8 | - | -
PSDI17: isoheptadecanoyl-phosphatidylserine decarboxylase | H+ + Phosphatidylserine (15-methyl-hexadecanoyl, iso-C17) => CO2 + Phosphatidylethanolamine (15-methyl-hexadecanoyl, iso-C17) | cytosol | 4.1.1.65 | - | -
PAI17P: isoheptadecanoyl-phosphatidic acid phosphatase | H2O + 1,2-diisoheptadecanoyl-sn-glycerol 3-phosphate (15-methyl-hexadecanoyl, iso-C17) => 1,2-Diisoheptadecanoyl-sn-glycerol + phosphate | cytosol | 3.1.3.4 | - | -
IHDGK: isoheptadecanoyl-Diacylglycerol kinase | 1,2-Diisoheptadecanoyl-sn-glycerol + ATP => ADP + H+ + 1,2-diisoheptadecanoyl-sn-glycerol 3-phosphate (15-methyl-hexadecanoyl, iso-C17) | cytosol | 2.7.1.107 | WP_000744293.1 or WP_000833762.1 or WP_017645083.1 or SAG0308_RS111810 | -
G3PCT: glycerol-3-phosphate cytidylyltransferase | CTP + Glycerol 3-phosphate + H+ => CDPglycerol + Diphosphate | cytosol | 2.7.7.39 | - | -
G3PD1: Glycerol-3-Phosphate Dehydrogenase (NAD) | Glycerol 3-phosphate + NAD+ <=> Dihydroxyacetone phosphate + H+ + NADH | cytosol | 1.1.1.94 | SAG0308_RS114880 or SAG0308_RS114880 | -
ALKP: Alkaline Phosphatase | Dihydroxyacetone phosphate + H2O => glycerone + phosphate | cytosol | 3.1.3.1 | QOR44_RS06790 | -
G3PD2: glycerol-3-phosphate dehydrogenase (NADP) | Glycerol 3-phosphate + NADP+ => Dihydroxyacetone phosphate + H+ + NADPH | cytosol | 1.1.1.94 | SAG0308_RS114880 or SAG0308_RS114880 | -
G3PO: glycerol 3 phosphate oxidase | Glycerol 3-phosphate + O2 => Dihydroxyacetone phosphate + Hydrogen peroxide | cytosol | 1.1.3.21 | glpO or SAG0308_RS114220 | -
APAT: apolipoprotein N acyl transferase | Acetyl-CoA + H2O + 2,3,4,5-Tetrahydrodipicolinate <=> N Acetyl L 2 amino 6 oxopimelate + CoA | cytosol | 2.3.1.- | 1154899.3.1028.peg | -
CTPF6PT: CTP:D-fructose-6-phosphate 1-phosphotransferase | CTP + D-Fructose 6-phosphate <=> CDP + D-Fructose 1,6-bisphosphate + H+ | cytosol | - | SAG0308_RS113360 | -
DAGK120: diacylglycerol kinase (n-C12:0) | 1,2-Diacyl-sn-glycerol (didodecanoyl, n-C12:0) + ATP => ADP + H+ + 1,2-didodecanoyl-sn-glycerol 3-phosphate | cytosol | 2.7.1.107 | SAG0308_RS111810 or WP_017645083.1 or WP_000833762.1 or WP_000744293.1 | -
DAGK140: diacylglycerol kinase (n-C14:0) | 1,2-Diacyl-sn-glycerol (ditetradecanoyl, n-C14:0) + ATP => ADP + H+ + 1,2-ditetradecanoyl-sn-glycerol 3-phosphate | cytosol | 2.7.1.107 | WP_000833762.1 or WP_000744293.1 or SAG0308_RS111810 or WP_017645083.1 | -
DAGK141: diacylglycerol kinase (n-C14:1) | 1,2-Diacyl-sn-glycerol (ditetradec-7-enoyl, n-C14:1) + ATP => ADP + H+ + 1,2-ditetradec-7-enoyl-sn-glycerol 3-phosphate | cytosol | 2.7.1.107 | WP_000744293.1 or WP_000833762.1 or WP_017645083.1 or SAG0308_RS111810 | -
DAGK160: diacylglycerol kinase (n-C16:0) | 1,2-Diacyl-sn-glycerol (dihexadecanoyl, n-C16:0) + ATP => ADP + H+ + 1,2-dihexadecanoyl-sn-glycerol 3-phosphate | cytosol | 2.7.1.107 | WP_017645083.1 or SAG0308_RS111810 or WP_000744293.1 or WP_000833762.1 | -
DAGK161: diacylglycerol kinase (n-C16:1) | 1,2-Diacyl-sn-glycerol (dihexadec-9-enoyl, n-C16:1) + ATP => ADP + H+ + 1,2-dihexadec-9-enoyl-sn-glycerol 3-phosphate | cytosol | 2.7.1.107 | WP_000833762.1 or WP_000744293.1 or SAG0308_RS111810 or WP_017645083.1 | -
DAGK181: diacylglycerol kinase (n-C18:1) | 1,2-Diacyl-sn-glycerol (dioctadec-11-enoyl, n-C18:1) + ATP => ADP + H+ + 1,2-dioctadec-11-enoyl-sn-glycerol 3-phosphate | cytosol | 2.7.1.107 | WP_017645083.1 or SAG0308_RS111810 or WP_000744293.1 or WP_000833762.1 | -
EPCTX: Ethanolamine-Phosphate Cytidylyltransferase | (2-Aminoethyl)phosphonate + CTP + H+ => CMP-2-aminoethylphosphonate + Diphosphate | cytosol | 2.7.7.14 | SAG0308_RS112510 | -
GPDDA1: Glycerophosphodiester Phosphodiesterase (Glycerophosphocholine) | sn-Glycero-3-phosphocholine + H2O => Choline + Glycerol 3-phosphate + H+ | cytosol | 3.1.4.2, 3.1.4.46 | SAG0308_RS118760 or WP_001878659.1 | -
CHOLDH: Choline dehydrogenase (NADP) | Choline + NADP+ <=> betaine aldehyde + H+ + NADPH | cytosol | - | SAG0308_RS115945 or SAG0308_RS115940 or QOR44_RS07990 | -
CHOLK: Choline Kinase | ATP + Choline => ADP + choline phosphate(1-) + H+ | cytosol | 2.7.1.32 | SAG0308_RS110980 or WP_000659719.1 | -
GPDDA2: Glycerophosphodiester phosphodiesterase (Glycerophosphoethanolamine) | sn-Glycero-3-phosphoethanolamine + H2O => Ethanolamine + Glycerol 3-phosphate + H+ | cytosol | 3.1.4.46 | SAG0308_RS118760 or WP_001878659.1 | -
GPDDA4: Glycerophosphodiester phosphodiesterase (Glycerophosphoglycerol) | Glycerophosphoglycerol + H2O => Glycerol 3-phosphate + Glycerol + H+ | cytosol | 3.1.4.46 | SAG0308_RS118760 or WP_001878659.1 | -
IAPDGK: anteisopentadecanoyl-Diacylglycerol kinase | 1,2-Dianteisopentadecanoyl-sn-glycerol + ATP => ADP + H+ + 1,2-dianteisopentadecanoyl-sn-glycerol 3-phosphate (12-methyl-tetradecanoyl, anteiso-C15) | cytosol | 2.7.1.107 | SAG0308_RS111810 or WP_017645083.1 or WP_000833762.1 or WP_000744293.1 | -
IHXDGK: isohexadecanoyl-Diacylglycerol kinase | 1,2-Diisohexadecanoyl-sn-glycerol + ATP => ADP + H+ + 1,2-diisohexadecanoyl-sn-glycerol 3-phosphate (14-methyl-pentadecanoyl, iso-C16) | cytosol | 2.7.1.107 | WP_000833762.1 or WP_000744293.1 or SAG0308_RS111810 or WP_017645083.1 | -
IPDGK: isopentadecanoyl-Diacylglycerol kinase | 1,2-Diisopentadecanoyl-sn-glycerol + ATP => ADP + H+ + 1,2-diisopentadecanoyl-sn-glycerol 3-phosphate (13-methyl-tetradecanoyl, iso-C15) | cytosol | 2.7.1.107 | WP_000833762.1 or WP_000744293.1 or SAG0308_RS111810 or WP_017645083.1 | -
ITDGK: isotetradecanoyl-Diacylglycerol kinase | 1,2-Diisotetradecanoyl-sn-glycerol + ATP => ADP + H+ + 1,2-diisotetradecanoyl-sn-glycerol 3-phosphate (12-methyl-tridecanoyl, iso-C14) | cytosol | 2.7.1.107 | WP_000744293.1 or WP_000833762.1 or WP_017645083.1 or SAG0308_RS111810 | -
LPCHOL23AM: Lysolecithin 2,3-acylmutase | 2-Acyl-Sn-Glycero-3-Phosphocholine <=> lysophosphatidylcholine | cytosol | - | SAG0308_RS120105 or glmM | -
MEAPCT: CTP:N-methylethanolamine-phosphate cytidylyltransferase | N-methylethanolaminium phosphate(1-) + CTP + H+ <=> CDP-N-methylethanolamine + Diphosphate | cytosol | - | WP_001868335.1 or SAG0308_RS111445 | -
PETHCT: Phosphoethanolamine Cytidyltransferase | CTP + O-phosphonatoethanaminium(1-) + H+ => CDP-ethanolamine(1-) + Diphosphate | cytosol | 2.7.7.14 | SAG0308_RS112510 | -
AGLPET: Alkyl Acylglycerol Phosphoethanolamine Transferase | 1-alkyl 2-acylglycerol + CDP-ethanolamine(1-) + H+ => 1-alkyl 2-acylglycerol 3-phosphoethanolamine + CMP + H2O | cytosol | - | mraY or SAG0308_RS114290 | -

Genes: fabD, SAG0308_RS114580, SAG0308_RS119595, WP_000500213.1, mraY, SAG0308_RS114290, QOR44_RS06790, 1154899.3.1028.peg, SAG0308_RS115945, SAG0308_RS115940, QOR44_RS07990, SAG0308_RS110980, WP_000659719.1, SAG0308_RS117210, SAG0308_RS113360, SAG0308_RS111810, WP_017645083.1, WP_000833762.1, WP_000744293.1, SAG0308_RS113535, WP_000664688.1, SAG0308_RS112510, WP_001021319.1, SAG0308_RS117700, SAG0308_RS115790, SAG0308_RS114880, glpO, SAG0308_RS114220, QOR44_RS01865, SAG0308_RS114505, SAG0308_RS113985, QOR44_RS09470, glpK, SAG0308_RS114215, SAG0308_RS118760, WP_001878659.1, SAG0308_RS120105, glmM, WP_001868335.1, SAG0308_RS111445, SAG0308_RS112765, SAG0308_RS00850, SAG0308_RS118225, WP_000239226.1